One subsystem of Pseudomonas_E_qingdaonensis_S5_bc5_testmultiplegenomes (TheMEMOLab/SalmonMicrobialGenomeAtlas_SMGA), a genome-scale metabolic model of an organism or community that the file does not name: 10 reactions and 42 genes.

- Butanoyl-CoA + Flavin adenine dinucleotide oxidized ⇌ crotonoyl-CoA(4-) + Flavin adenine dinucleotide reduced in the cytosol. acyl-CoA dehydrogenase (butanoyl-CoA) (EC 1.3.3.6, 1.3.8.1, 1.3.8.7), encoded by Pseudomonas_E_qingdaonensis_S5_bc5__testmultiplegenomes.RAST.CDS.1331 or (Pseudomonas_E_qingdaonensis_S5_bc5__testmultiplegenomes.RAST.CDS.2453 or Pseudomonas_E_qingdaonensis_S5_bc5__testmultiplegenomes.RAST.CDS.2143 or Pseudomonas_E_qingdaonensis_S5_bc5__testmultiplegenomes.RAST.CDS.2859 or Pseudomonas_E_qingdaonensis_S5_bc5__testmultiplegenomes.RAST.CDS.3369 or Pseudomonas_E_qingdaonensis_S5_bc5__testmultiplegenomes.RAST.CDS.5520 or Pseudomonas_E_qingdaonensis_S5_bc5__testmultiplegenomes.RAST.CDS.2858 or Pseudomonas_E_qingdaonensis_S5_bc5__testmultiplegenomes.RAST.CDS.2055 or Pseudomonas_E_qingdaonensis_S5_bc5__testmultiplegenomes.RAST.CDS.2058 or Pseudomonas_E_qingdaonensis_S5_bc5__testmultiplegenomes.RAST.CDS.5521 or Pseudomonas_E_qingdaonensis_S5_bc5__testmultiplegenomes.RAST.CDS.60 or Pseudomonas_E_qingdaonensis_S5_bc5__testmultiplegenomes.RAST.CDS.2054 or Pseudomonas_E_qingdaonensis_S5_bc5__testmultiplegenomes.RAST.CDS.2067 or Pseudomonas_E_qingdaonensis_S5_bc5__testmultiplegenomes.RAST.CDS.5519 or Pseudomonas_E_qingdaonensis_S5_bc5__testmultiplegenomes.RAST.CDS.1634 or Pseudomonas_E_qingdaonensis_S5_bc5__testmultiplegenomes.RAST.CDS.2068 or Pseudomonas_E_qingdaonensis_S5_bc5__testmultiplegenomes.RAST.CDS.68 or Pseudomonas_E_qingdaonensis_S5_bc5__testmultiplegenomes.RAST.CDS.4363) or (Pseudomonas_E_qingdaonensis_S5_bc5__testmultiplegenomes.RAST.CDS.1377 or Pseudomonas_E_qingdaonensis_S5_bc5__testmultiplegenomes.RAST.CDS.4660 or Pseudomonas_E_qingdaonensis_S5_bc5__testmultiplegenomes.RAST.CDS.1376 or Pseudomonas_E_qingdaonensis_S5_bc5__testmultiplegenomes.RAST.CDS.4661) or Pseudomonas_E_qingdaonensis_S5_bc5__testmultiplegenomes.RAST.CDS.2627.
- (R)-Acetoin + Coenzyme A + Nicotinamide adenine dinucleotide ⇌ Acetaldehyde + Acetyl-CoA + proton + Nicotinamide adenine dinucleotide - reduced in the cytosol. acetoin dehydrogenase complex, encoded by Pseudomonas_E_qingdaonensis_S5_bc5__testmultiplegenomes.RAST.CDS.5982 or (Pseudomonas_E_qingdaonensis_S5_bc5__testmultiplegenomes.RAST.CDS.5981 or Pseudomonas_E_qingdaonensis_S5_bc5__testmultiplegenomes.RAST.CDS.5980).
- (R)-3-hydroxybutyrate + Nicotinamide adenine dinucleotide ⇌ Acetoacetate + proton + Nicotinamide adenine dinucleotide - reduced in the cytosol. (R)-3-Hydroxybutanoate:NAD+ oxidoreductase (EC 1.1.1.30), encoded by Pseudomonas_E_qingdaonensis_S5_bc5__testmultiplegenomes.RAST.CDS.2114.
- Flavin adenine dinucleotide oxidized + glutaryl-CoA(5-) + proton → crotonoyl-CoA(4-) + Carbon dioxide + Flavin adenine dinucleotide reduced in the cytosol. glutaryl-CoA dehydrogenase, encoded by (Pseudomonas_E_qingdaonensis_S5_bc5__testmultiplegenomes.RAST.CDS.2858 or Pseudomonas_E_qingdaonensis_S5_bc5__testmultiplegenomes.RAST.CDS.3369 or Pseudomonas_E_qingdaonensis_S5_bc5__testmultiplegenomes.RAST.CDS.5520 or Pseudomonas_E_qingdaonensis_S5_bc5__testmultiplegenomes.RAST.CDS.2055 or Pseudomonas_E_qingdaonensis_S5_bc5__testmultiplegenomes.RAST.CDS.2143 or Pseudomonas_E_qingdaonensis_S5_bc5__testmultiplegenomes.RAST.CDS.2859 or Pseudomonas_E_qingdaonensis_S5_bc5__testmultiplegenomes.RAST.CDS.2453 or Pseudomonas_E_qingdaonensis_S5_bc5__testmultiplegenomes.RAST.CDS.4363 or Pseudomonas_E_qingdaonensis_S5_bc5__testmultiplegenomes.RAST.CDS.2068 or Pseudomonas_E_qingdaonensis_S5_bc5__testmultiplegenomes.RAST.CDS.68 or Pseudomonas_E_qingdaonensis_S5_bc5__testmultiplegenomes.RAST.CDS.2067 or Pseudomonas_E_qingdaonensis_S5_bc5__testmultiplegenomes.RAST.CDS.1634 or Pseudomonas_E_qingdaonensis_S5_bc5__testmultiplegenomes.RAST.CDS.5519 or Pseudomonas_E_qingdaonensis_S5_bc5__testmultiplegenomes.RAST.CDS.60 or Pseudomonas_E_qingdaonensis_S5_bc5__testmultiplegenomes.RAST.CDS.5521 or Pseudomonas_E_qingdaonensis_S5_bc5__testmultiplegenomes.RAST.CDS.2058 or Pseudomonas_E_qingdaonensis_S5_bc5__testmultiplegenomes.RAST.CDS.2054) or (Pseudomonas_E_qingdaonensis_S5_bc5__testmultiplegenomes.RAST.CDS.5433 or Pseudomonas_E_qingdaonensis_S5_bc5__testmultiplegenomes.RAST.CDS.5432).
- Hydroxymethylglutaryl-CoA → Acetoacetate + Acetyl-CoA in the cytosol. Hydroxymethylglutaryl-CoA lyase (EC 4.1.3.4), encoded by Pseudomonas_E_qingdaonensis_S5_bc5__testmultiplegenomes.RAST.CDS.2862.
- D-Malate + Nicotinamide adenine dinucleotide → Carbon dioxide + Nicotinamide adenine dinucleotide - reduced + Pyruvate in the cytosol. malate decarboxylating oxidoreductase (decarboxylating) (EC 1.1.1.83), encoded by Pseudomonas_E_qingdaonensis_S5_bc5__testmultiplegenomes.RAST.CDS.1758.
- Acetoacetyl-CoA + proton + Nicotinamide adenine dinucleotide phosphate - reduced → (S)-3-hydroxybutanoyl-CoA(4-) + Nicotinamide adenine dinucleotide phosphate in the cytosol. acetoacetyl-CoA reductase reversible, encoded by Pseudomonas_E_qingdaonensis_S5_bc5__testmultiplegenomes.RAST.CDS.1570 or (Pseudomonas_E_qingdaonensis_S5_bc5__testmultiplegenomes.RAST.CDS.2565 or Pseudomonas_E_qingdaonensis_S5_bc5__testmultiplegenomes.RAST.CDS.2564).
- (S)-3-hydroxybutanoyl-CoA(4-) ⇌ (R)-3-hydroxybutanoyl-CoA(4-) in the cytosol. (S)-3-Hydroxybutanoyl-coa[c] 3-epimerase, encoded by Pseudomonas_E_qingdaonensis_S5_bc5__testmultiplegenomes.RAST.CDS.3160 or Pseudomonas_E_qingdaonensis_S5_bc5__testmultiplegenomes.RAST.CDS.3159.
- Water + Nicotinamide adenine dinucleotide + Succinic semialdehyde ⇌ 2 proton + Nicotinamide adenine dinucleotide - reduced + Succinate in the cytosol. succinate-semialdehyde dehydrogenase (NAD), reversible, encoded by Pseudomonas_E_qingdaonensis_S5_bc5__testmultiplegenomes.RAST.CDS.1929.
- Water + Nicotinamide adenine dinucleotide phosphate + Succinic semialdehyde ⇌ 2 proton + Nicotinamide adenine dinucleotide phosphate - reduced + Succinate in the cytosol. succinate-semialdehyde dehydrogenase (NADP), reversible, encoded by Pseudomonas_E_qingdaonensis_S5_bc5__testmultiplegenomes.RAST.CDS.1754 or Pseudomonas_E_qingdaonensis_S5_bc5__testmultiplegenomes.RAST.CDS.1626 or Pseudomonas_E_qingdaonensis_S5_bc5__testmultiplegenomes.RAST.CDS.1926 or Pseudomonas_E_qingdaonensis_S5_bc5__testmultiplegenomes.RAST.CDS.1753 or Pseudomonas_E_qingdaonensis_S5_bc5__testmultiplegenomes.RAST.CDS.5477.

Subsystem: Butanoate metabolism